A KEGG organism pathway
Organism: Chromobacterium phragmitis IIBBL 112-1 (Prokaryotes > Bacteria > Betaproteobacteria > Chromobacterium) (part 4 of 8)
Derived from the reference map by orthology, which does not show that the pathway is active here.

Reaction sequence 57
Step 1: L-Serine <=> O-Acetyl-L-serine. L-Serine + Acetyl-CoA <=> O-Acetyl-L-serine + CoA (R00586, EC 2.3.1.30). Catalysed by serine O-acetyltransferase: cysE (DK842_09125).
Step 2: O-Acetyl-L-serine + Hydrogen sulfide <=> L-Cysteine. O-Acetyl-L-serine + Hydrogen sulfide <=> L-Cysteine + Acetate (R00897, EC 2.5.1.47). Catalysed by cysteine synthase: cysK (DK842_02885), DK842_03075.

Reaction sequence 58
Step 1: L-Glutamate <=> gamma-L-Glutamyl-L-cysteine. ATP + L-Glutamate + L-Cysteine <=> ADP + Orthophosphate + gamma-L-Glutamyl-L-cysteine (R00894, EC 6.3.2.2). Catalysed by glutamate---cysteine ligase: gshA (DK842_09935); glutamate---cysteine ligase / carboxylate-amine ligase: DK842_21290.
Step 2: gamma-L-Glutamyl-L-cysteine <=> Glutathione. ATP + gamma-L-Glutamyl-L-cysteine + Glycine <=> ADP + Orthophosphate + Glutathione (R00497, EC 6.3.2.3). Catalysed by glutathione synthase: DK842_09940.

Reaction sequence 59
Step 1: Acetyl-CoA <=> Acetyl phosphate. Acetyl-CoA + Orthophosphate <=> CoA + Acetyl phosphate (R00230, EC 2.3.1.8). Catalysed by phosphate acetyltransferase: DK842_03790; phosphate acetyltransferase: DK842_15170.
Step 2: Acetyl phosphate <=> Acetate. ATP + Acetate <=> ADP + Acetyl phosphate (R00315, EC 2.7.2.1). Catalysed by acetate kinase: DK842_03795, DK842_15175.

Reaction sequence 60
Step 1: L-Proline <=> (S)-1-Pyrroline-5-carboxylate. L-Proline + Quinone <=> (S)-1-Pyrroline-5-carboxylate + Hydroquinone (R01253, EC 1.5.5.2). Catalysed by RHH-type transcriptional regulator, proline utilization regulon repressor / proline dehydrogenase / delta 1-pyrroline-5-carboxylate dehydrogenase: putA (DK842_00315).
Step 2: (S)-1-Pyrroline-5-carboxylate <=> L-Glutamate 5-semialdehyde. L-Glutamate 5-semialdehyde <=> (S)-1-Pyrroline-5-carboxylate + H2O (R03314). Non-enzymatic.
Step 3: L-Glutamate 5-semialdehyde <=> L-Glutamate. L-Glutamate 5-semialdehyde + NADP+ + H2O <=> L-Glutamate + NADPH + H+ (R13148, EC 1.2.1.88). Catalysed by RHH-type transcriptional regulator, proline utilization regulon repressor / proline dehydrogenase / delta 1-pyrroline-5-carboxylate dehydrogenase: putA.

Reaction sequence 61 (genes listed for only part of it)
Step 1: Palmitoyl-CoA <=> trans-Hexadec-2-enoyl-CoA. Palmitoyl-CoA + FAD <=> trans-Hexadec-2-enoyl-CoA + FADH2 (R01279, EC 1.3.99.-). Catalysed by acyl-CoA dehydrogenase: fadE (DK842_20545).
Step 2: trans-Hexadec-2-enoyl-CoA <=> (S)-3-Hydroxyhexadecanoyl-CoA. Reaction R04738. No gene is listed for this step.
Step 3: (S)-3-Hydroxyhexadecanoyl-CoA <=> 3-Oxopalmitoyl-CoA. (S)-3-Hydroxyhexadecanoyl-CoA + NAD+ <=> 3-Oxopalmitoyl-CoA + NADH + H+ (R04737, EC 1.1.1.35). Catalysed by 3-hydroxyacyl-CoA dehydrogenase: DK842_20530.
Step 4: 3-Oxopalmitoyl-CoA <=> Tetradecanoyl-CoA + Acetyl-CoA. Tetradecanoyl-CoA + Acetyl-CoA <=> CoA + 3-Oxopalmitoyl-CoA (R03991, EC 2.3.1.16). Catalysed by acetyl-CoA acyltransferase: DK842_20525.
Step 5: Tetradecanoyl-CoA <=> trans-Tetradec-2-enoyl-CoA. Tetradecanoyl-CoA + FAD <=> trans-Tetradec-2-enoyl-CoA + FADH2 (R03990, EC 1.3.99.-). Catalysed by acyl-CoA dehydrogenase: fadE.
Step 6: trans-Tetradec-2-enoyl-CoA <=> (S)-3-Hydroxytetradecanoyl-CoA. Reaction R04740. No gene is listed for this step.
Step 7: (S)-3-Hydroxytetradecanoyl-CoA <=> 3-Oxotetradecanoyl-CoA. (S)-3-Hydroxytetradecanoyl-CoA + NAD+ <=> 3-Oxotetradecanoyl-CoA + NADH (R04739, EC 1.1.1.35). Catalysed by 3-hydroxyacyl-CoA dehydrogenase: DK842_20530.
Step 8: 3-Oxotetradecanoyl-CoA <=> Lauroyl-CoA + Acetyl-CoA. Lauroyl-CoA + Acetyl-CoA <=> CoA + 3-Oxotetradecanoyl-CoA (R03858, EC 2.3.1.16). Catalysed by acetyl-CoA acyltransferase: DK842_20525.
Step 9: Lauroyl-CoA <=> 2-trans-Dodecenoyl-CoA. Lauroyl-CoA + FAD <=> 2-trans-Dodecenoyl-CoA + FADH2 (R03857, EC 1.3.99.-). Catalysed by acyl-CoA dehydrogenase: fadE.
Step 10: 2-trans-Dodecenoyl-CoA <=> (S)-3-Hydroxydodecanoyl-CoA. Reaction R04170. No gene is listed for this step.
Step 11: (S)-3-Hydroxydodecanoyl-CoA <=> 3-Oxododecanoyl-CoA. (S)-3-Hydroxydodecanoyl-CoA + NAD+ <=> 3-Oxododecanoyl-CoA + NADH + H+ (R04741, EC 1.1.1.35). Catalysed by 3-hydroxyacyl-CoA dehydrogenase: DK842_20530.
Step 12: 3-Oxododecanoyl-CoA <=> Decanoyl-CoA + Acetyl-CoA. Decanoyl-CoA + Acetyl-CoA <=> CoA + 3-Oxododecanoyl-CoA (R04742, EC 2.3.1.16). Catalysed by acetyl-CoA acyltransferase: DK842_20525.
Step 13: Decanoyl-CoA <=> trans-Dec-2-enoyl-CoA. Decanoyl-CoA + FAD <=> trans-Dec-2-enoyl-CoA + FADH2 (R04754, EC 1.3.99.-). Catalysed by acyl-CoA dehydrogenase: fadE.
Step 14: trans-Dec-2-enoyl-CoA <=> (S)-Hydroxydecanoyl-CoA. Reaction R04744. No gene is listed for this step.
Step 15: (S)-Hydroxydecanoyl-CoA <=> 3-Oxodecanoyl-CoA. (S)-Hydroxydecanoyl-CoA + NAD+ <=> 3-Oxodecanoyl-CoA + NADH + H+ (R04743, EC 1.1.1.35). Catalysed by 3-hydroxyacyl-CoA dehydrogenase: DK842_20530.
Step 16: 3-Oxodecanoyl-CoA <=> Octanoyl-CoA + Acetyl-CoA. Octanoyl-CoA + Acetyl-CoA <=> CoA + 3-Oxodecanoyl-CoA (R03778, EC 2.3.1.16). Catalysed by acetyl-CoA acyltransferase: DK842_20525.
Step 17: Octanoyl-CoA <=> trans-Oct-2-enoyl-CoA. Octanoyl-CoA + FAD <=> trans-Oct-2-enoyl-CoA + FADH2 (R03777, EC 1.3.99.-). Catalysed by acyl-CoA dehydrogenase: fadE.
Step 18: trans-Oct-2-enoyl-CoA <=> (S)-3-Hydroxyoctanoyl-CoA. Reaction R04746. No gene is listed for this step.
Step 19: (S)-3-Hydroxyoctanoyl-CoA <=> 3-Oxooctanoyl-CoA. (S)-3-Hydroxyoctanoyl-CoA + NAD+ <=> 3-Oxooctanoyl-CoA + NADH + H+ (R04745, EC 1.1.1.35). Catalysed by 3-hydroxyacyl-CoA dehydrogenase: DK842_20530.
Step 20: 3-Oxooctanoyl-CoA <=> Hexanoyl-CoA + Acetyl-CoA. Hexanoyl-CoA + Acetyl-CoA <=> CoA + 3-Oxooctanoyl-CoA (R04747, EC 2.3.1.16). Catalysed by acetyl-CoA acyltransferase: DK842_20525.
Step 21: Hexanoyl-CoA <=> trans-Hex-2-enoyl-CoA. Hexanoyl-CoA + FAD <=> trans-Hex-2-enoyl-CoA + FADH2 (R04751, EC 1.3.99.-). Catalysed by acyl-CoA dehydrogenase: fadE.
Step 22: trans-Hex-2-enoyl-CoA <=> (S)-Hydroxyhexanoyl-CoA. Reaction R04749. No gene is listed for this step.
Step 23: (S)-Hydroxyhexanoyl-CoA <=> 3-Oxohexanoyl-CoA. (S)-Hydroxyhexanoyl-CoA + NAD+ <=> 3-Oxohexanoyl-CoA + NADH + H+ (R04748, EC 1.1.1.35). Catalysed by 3-hydroxyacyl-CoA dehydrogenase: DK842_20530.
Step 24: 3-Oxohexanoyl-CoA <=> Butanoyl-CoA + Acetyl-CoA. Acetyl-CoA + Butanoyl-CoA <=> CoA + 3-Oxohexanoyl-CoA (R01177, EC 2.3.1.16, 2.3.1.9). Catalysed by acetyl-CoA C-acetyltransferase: DK842_17565, DK842_20845; acetyl-CoA acyltransferase: DK842_20525.
Step 25: Butanoyl-CoA <=> Crotonoyl-CoA. Butanoyl-CoA + FAD <=> FADH2 + Crotonoyl-CoA (R01175, EC 1.3.99.-). Catalysed by acyl-CoA dehydrogenase: fadE.
Step 26: Crotonoyl-CoA <=> (S)-3-Hydroxybutanoyl-CoA. (S)-3-Hydroxybutanoyl-CoA <=> Crotonoyl-CoA + H2O (R03026, EC 4.2.1.150). Catalysed by short-chain-enoyl-CoA hydratase: DK842_00240.
Step 27: (S)-3-Hydroxybutanoyl-CoA <=> Acetoacetyl-CoA. (S)-3-Hydroxybutanoyl-CoA + NAD+ <=> Acetoacetyl-CoA + NADH + H+ (R01975, EC 1.1.1.35). Catalysed by 3-hydroxyacyl-CoA dehydrogenase: DK842_20530.
Step 28: Acetoacetyl-CoA <=> Acetyl-CoA. 2 Acetyl-CoA <=> CoA + Acetoacetyl-CoA (R00238, EC 2.3.1.16, 2.3.1.9). Catalysed by acetyl-CoA C-acetyltransferase: DK842_17565, DK842_20845; acetyl-CoA acyltransferase: DK842_20525.

Reaction sequence 62 (genes listed for only part of it)
Step 1: CO2 + D-Ribulose 1,5-bisphosphate <=> 3-Phospho-D-glycerate. Reaction R00024. No gene is listed for this step.
Step 2: 3-Phospho-D-glycerate <=> 3-Phospho-D-glyceroyl phosphate. Reaction R01512 (pgk), as in step 7 of reaction sequence 7.
Step 3: 3-Phospho-D-glyceroyl phosphate <=> D-Glyceraldehyde 3-phosphate. Reaction R01061 (DK842_01960, gap), as in step 6 of reaction sequence 7.
Step 4: D-Glyceraldehyde 3-phosphate <=> Glycerone phosphate. Reaction R01015 (DK842_12215), as in step 5 of reaction sequence 7.
Step 5: D-Glyceraldehyde 3-phosphate + Glycerone phosphate <=> D-Fructose 1,6-bisphosphate. Reaction R01068 (DK842_08415), as in step 4 of reaction sequence 7.
Step 6: D-Fructose 1,6-bisphosphate <=> D-Fructose 6-phosphate. D-Fructose 1,6-bisphosphate + H2O <=> D-Fructose 6-phosphate + Orthophosphate (R00762, EC 3.1.3.11). Catalysed by fructose-1,6-bisphosphatase I: DK842_19435.
Step 7: D-Fructose 6-phosphate + D-Glyceraldehyde 3-phosphate <=> D-Erythrose 4-phosphate + D-Xylulose 5-phosphate. Reaction R01067 (tkt, DK842_18680), as in step 1 of reaction sequence 31.
Step 8: D-Erythrose 4-phosphate + Glycerone phosphate <=> Sedoheptulose 1,7-bisphosphate. Sedoheptulose 1,7-bisphosphate <=> Glycerone phosphate + D-Erythrose 4-phosphate (R01829, EC 4.1.2.13). Catalysed by fructose-bisphosphate aldolase, class II: DK842_08415.
Step 9: From the product of step 7: D-Erythrose 4-phosphate + D-Fructose 6-phosphate <=> Sedoheptulose 7-phosphate + D-Glyceraldehyde 3-phosphate. Reaction R08575 (tal), as in step 2 of reaction sequence 31.
Step 10: From the product of step 8: Sedoheptulose 1,7-bisphosphate <=> Sedoheptulose 7-phosphate. Reaction R01845. No gene is listed for this step.
Step 11: Sedoheptulose 7-phosphate + D-Glyceraldehyde 3-phosphate <=> D-Ribose 5-phosphate + D-Xylulose 5-phosphate. Reaction R01641 (tkt, DK842_18680), as in step 3 of reaction sequence 31.
Step 12: D-Ribose 5-phosphate <=> D-Ribulose 5-phosphate. Reaction R01056 (DK842_13800), as in step 5 of reaction sequence 31.
Step 13: From the product of step 11: D-Xylulose 5-phosphate <=> D-Ribulose 5-phosphate. Reaction R01529 (DK842_18230), as in step 4 of reaction sequence 31.
Step 14: D-Ribulose 5-phosphate <=> D-Ribulose 1,5-bisphosphate. Reaction R01523. No gene is listed for this step.

Reaction sequence 63 (genes listed for only part of it)
Step 1: beta-D-Glucose 6-phosphate <=> D-Glucono-1,5-lactone 6-phosphate. Reaction R02736 (zwf), as in step 1 of reaction sequence 41. Alternatively: beta-D-Glucose 6-phosphate + NAD+ <=> D-Glucono-1,5-lactone 6-phosphate + NADH + H+ (R10907, EC 1.1.1.363). Catalysed by glucose-6-phosphate 1-dehydrogenase: zwf.
Step 2: D-Glucono-1,5-lactone 6-phosphate <=> 6-Phospho-D-gluconate. Reaction R02035 (pgl), as in step 2 of reaction sequence 41.
Step 3: 6-Phospho-D-gluconate <=> D-Ribulose 5-phosphate. Reaction R01528 or R10221. No gene is listed for this step.
Step 4: D-Ribulose 5-phosphate <=> D-Xylulose 5-phosphate. Reaction R01529 (DK842_18230), as in step 4 of reaction sequence 31.
Step 5: From the product of step 3: D-Ribulose 5-phosphate <=> D-Ribose 5-phosphate. Reaction R01056 (DK842_13800), as in step 5 of reaction sequence 31.
Step 6: D-Ribose 5-phosphate + D-Xylulose 5-phosphate <=> Sedoheptulose 7-phosphate + D-Glyceraldehyde 3-phosphate. Reaction R01641 (tkt, DK842_18680), as in step 3 of reaction sequence 31.
Step 7: Sedoheptulose 7-phosphate + D-Glyceraldehyde 3-phosphate <=> D-Erythrose 4-phosphate + D-Fructose 6-phosphate. Reaction R08575 (tal), as in step 2 of reaction sequence 31.
Step 8: D-Erythrose 4-phosphate + D-Xylulose 5-phosphate <=> D-Fructose 6-phosphate + D-Glyceraldehyde 3-phosphate. Reaction R01067 (tkt, DK842_18680), as in step 1 of reaction sequence 31.
Step 9: D-Fructose 6-phosphate <=> alpha-D-Glucose 6-phosphate. Reaction R13199 (DK842_08685, DK842_19160), as in step 2 of reaction sequence 7.
Step 10: alpha-D-Glucose 6-phosphate <=> beta-D-Glucose 6-phosphate (R02739, EC 5.1.3.15, 5.3.1.9). Catalysed by glucose-6-phosphate 1-epimerase: DK842_07745; glucose-6-phosphate isomerase: DK842_08685, DK842_19160.

Reaction sequence 64 (genes listed for only part of it)
Step 1: UDP-N-acetyl-alpha-D-glucosamine <=> UDP-3-O-(3-hydroxytetradecanoyl)-N-acetylglucosamine. (3R)-3-Hydroxytetradecanoyl-[acyl-carrier protein] + UDP-N-acetyl-alpha-D-glucosamine <=> Acyl-carrier protein + UDP-3-O-(3-hydroxytetradecanoyl)-N-acetylglucosamine (R04567, EC 2.3.1.129). Catalysed by UDP-N-acetylglucosamine acyltransferase: DK842_18370.
Step 2: UDP-3-O-(3-hydroxytetradecanoyl)-N-acetylglucosamine <=> UDP-3-O-(3-hydroxytetradecanoyl)-D-glucosamine. UDP-3-O-(3-hydroxytetradecanoyl)-N-acetylglucosamine + H2O <=> UDP-3-O-(3-hydroxytetradecanoyl)-D-glucosamine + Acetate (R04587, EC 3.5.1.108). Catalysed by UDP-3-O-[3-hydroxymyristoyl] N-acetylglucosamine deacetylase: DK842_09610.
Step 3: UDP-3-O-(3-hydroxytetradecanoyl)-D-glucosamine <=> UDP-2,3-bis(3-hydroxytetradecanoyl)glucosamine. UDP-3-O-(3-hydroxytetradecanoyl)-D-glucosamine + (3R)-3-Hydroxytetradecanoyl-[acyl-carrier protein] <=> UDP-2,3-bis(3-hydroxytetradecanoyl)glucosamine + Acyl-carrier protein (R04550, EC 2.3.1.191). Catalysed by UDP-3-O-[3-hydroxymyristoyl] glucosamine N-acyltransferase: lpxD (DK842_18360).
Step 4: UDP-2,3-bis(3-hydroxytetradecanoyl)glucosamine <=> Lipid X. UDP-2,3-bis(3-hydroxytetradecanoyl)glucosamine + H2O <=> UMP + Lipid X (R04549, EC 3.6.1.54). Catalysed by UDP-2,3-diacylglucosamine hydrolase: DK842_00820.
Step 5: UDP-2,3-bis(3-hydroxytetradecanoyl)glucosamine + Lipid X <=> Lipid A disaccharide. UDP-2,3-bis(3-hydroxytetradecanoyl)glucosamine + Lipid X <=> UDP + Lipid A disaccharide (R04606, EC 2.4.1.182). Catalysed by lipid-A-disaccharide synthase: DK842_18375.
Step 6: Lipid A disaccharide <=> 2,3,2'3'-Tetrakis(3-hydroxytetradecanoyl)-D-glucosaminyl-1,6-beta-D-glucosamine 1,4'-bisphosphate. ATP + Lipid A disaccharide <=> ADP + 2,3,2'3'-Tetrakis(3-hydroxytetradecanoyl)-D-glucosaminyl-1,6-beta-D-glucosamine 1,4'-bisphosphate (R04657, EC 2.7.1.130). Catalysed by tetraacyldisaccharide 4'-kinase: DK842_01600.
Step 7: 2,3,2'3'-Tetrakis(3-hydroxytetradecanoyl)-D-glucosaminyl-1,6-beta-D-glucosamine 1,4'-bisphosphate <=> 3-Deoxy-D-manno-octulosonyl-lipid IV(A). 2,3,2'3'-Tetrakis(3-hydroxytetradecanoyl)-D-glucosaminyl-1,6-beta-D-glucosamine 1,4'-bisphosphate + CMP-3-deoxy-D-manno-octulosonate <=> 3-Deoxy-D-manno-octulosonyl-lipid IV(A) + CMP (R04658, EC 2.4.99.12). Catalysed by 3-deoxy-D-manno-octulosonic-acid transferase: DK842_08225.
Step 8: 3-Deoxy-D-manno-octulosonyl-lipid IV(A) <=> KDO2-lipid IVA. 3-Deoxy-D-manno-octulosonyl-lipid IV(A) + CMP-3-deoxy-D-manno-octulosonate <=> KDO2-lipid IVA + CMP (R05074, EC 2.4.99.13). Catalysed by 3-deoxy-D-manno-octulosonic-acid transferase: DK842_08225.
Step 9: KDO2-lipid IVA <=> Lauroyl-KDO2-lipid IV(A). Dodecanoyl-[acyl-carrier protein] + KDO2-lipid IVA <=> Lauroyl-KDO2-lipid IV(A) + Acyl-carrier protein (R05146, EC 2.3.1.241). Catalysed by Kdo2-lipid IVA lauroyltransferase/acyltransferase: DK842_12325, DK842_12330.
Step 10: Lauroyl-KDO2-lipid IV(A) <=> KDO2-lipid A. Reaction R05075. No gene is listed for this step.

Reaction sequence 65 (genes listed for only part of it)
Step 1: L-Aspartate <=> 4-Phospho-L-aspartate. Reaction R00480 (DK842_12625), as in step 1 of reaction sequence 8.
Step 2: 4-Phospho-L-aspartate <=> L-Aspartate 4-semialdehyde. Reaction R02291 (DK842_20755, asd), as in step 2 of reaction sequence 8.
Step 3: L-Aspartate 4-semialdehyde <=> L-Homoserine. Reaction R01773 (DK842_12515), as in step 3 of reaction sequence 24. Alternatively: Reaction R01775 (DK842_12515), as in step 3 of reaction sequence 24.
Step 4: L-Homoserine <=> O-Succinyl-L-homoserine. Succinyl-CoA + L-Homoserine <=> CoA + O-Succinyl-L-homoserine (R01777, EC 2.3.1.46). Catalysed by homoserine O-acetyltransferase/O-succinyltransferase: DK842_05380.
Step 5: O-Succinyl-L-homoserine <=> L-Cystathionine. O-Succinyl-L-homoserine + L-Cysteine <=> L-Cystathionine + Succinate (R03260, EC 2.5.1.48). Catalysed by cystathionine gamma-synthase: DK842_11330.
Step 6: From the product of step 3: L-Homoserine <=> O-Phospho-L-homoserine. Reaction R01771 (DK842_05435), as in step 4 of reaction sequence 24.
Step 7: O-Phospho-L-homoserine <=> L-Cystathionine. Reaction R13363. No gene is listed for this step.
Step 8: L-Cystathionine <=> L-Homocysteine. Reaction R01286. No gene is listed for this step.
Step 9: L-Homocysteine <=> L-Methionine. 5-Methyltetrahydrofolate + L-Homocysteine <=> Tetrahydrofolate + L-Methionine (R00946, EC 2.1.1.13). Catalysed by 5-methyltetrahydrofolate--homocysteine methyltransferase: DK842_08340. Alternatively: 5-Methyltetrahydropteroyltri-L-glutamate + L-Homocysteine <=> Tetrahydropteroyltri-L-glutamate + L-Methionine (R04405, EC 2.1.1.14). Catalysed by 5-methyltetrahydropteroyltriglutamate--homocysteine methyltransferase: DK842_03105.

Reaction sequence 66 (genes listed for only part of it)
Step 1: Acetyl-CoA <=> Pyruvate. Reaction R01196 or R10866. No gene is listed for this step.
Step 2: Pyruvate <=> Phosphoenolpyruvate. ATP + Pyruvate + H2O <=> AMP + Phosphoenolpyruvate + Orthophosphate (R00199, EC 2.7.9.2). Catalysed by pyruvate, water dikinase: DK842_03620.
Step 3: Phosphoenolpyruvate <=> Oxaloacetate. Orthophosphate + Oxaloacetate <=> H2O + Phosphoenolpyruvate + CO2 (R00345, EC 4.1.1.31). Catalysed by phosphoenolpyruvate carboxylase: DK842_09070.
Step 4: Oxaloacetate <=> (S)-Malate. Reaction R00342 (DK842_12865), as in step 10 of reaction sequence 3.
Step 5: (S)-Malate <=> Fumarate. Reaction R01082 (DK842_02320, fumC), as in step 9 of reaction sequence 3.
Step 6: Fumarate <=> Succinate. Reaction R02164 (sdhA, sdhB, sdhC, sdhD, DK842_01710, DK842_01705, DK842_01700, DK842_01695), as in step 8 of reaction sequence 3.
Step 7: Succinate <=> Succinyl-CoA. Reaction R00405 (DK842_12935, DK842_12930), as in step 7 of reaction sequence 3.
Step 8: Succinyl-CoA <=> 2-Oxoglutarate. Reaction R01197. No gene is listed for this step.
Step 9: 2-Oxoglutarate <=> Isocitrate. Reaction R00267 (DK842_03395), as in step 3 of reaction sequence 3.
Step 10: Isocitrate <=> cis-Aconitate. Reaction R01900 (acnA, acnB), as in step 2 of reaction sequence 3.
Step 11: cis-Aconitate <=> Citrate. Reaction R01325 (acnA, acnB), as in step 2 of reaction sequence 3.
Step 12: Citrate <=> (3S)-Citryl-CoA. Reaction R01322. No gene is listed for this step.
Step 13: (3S)-Citryl-CoA <=> Oxaloacetate + Acetyl-CoA. Reaction R00354. No gene is listed for this step.

Reaction sequence 67 (genes listed for only part of it)
Step 1: Uroporphyrinogen III <=> Precorrin 2. Reaction R03194 (cobA, DK842_09090), as in step 6 of reaction sequence 14.
Step 2: Precorrin 2 <=> Sirohydrochlorin. Reaction R03947 (cobA), as in step 7 of reaction sequence 14.
Step 3: Sirohydrochlorin <=> Cobalt-sirohydrochlorin. Reaction R05807. No gene is listed for this step.
Step 4: Cobalt-sirohydrochlorin <=> Cobalt-factor III. Cobalt-sirohydrochlorin + S-Adenosyl-L-methionine <=> Cobalt-factor III + S-Adenosyl-L-homocysteine (R05808, EC 2.1.1.151). Catalysed by precorrin-2/cobalt-factor-2 C20-methyltransferase: cobI (DK842_00175).
Step 5: Cobalt-factor III <=> Cobalt-precorrin 4. Reaction R11580. No gene is listed for this step.
Step 6: Cobalt-precorrin 4 <=> Cobalt-precorrin 5A. Cobalt-precorrin 4 + S-Adenosyl-L-methionine <=> Cobalt-precorrin 5A + S-Adenosyl-L-homocysteine (R05810, EC 2.1.1.271). Catalysed by precorrin-4/cobalt-precorrin-4 C11-methyltransferase: cobM (DK842_00180).
Step 7: Cobalt-precorrin 5A <=> Cobalt-precorrin 5B. Cobalt-precorrin 5A + H2O <=> Cobalt-precorrin 5B + Acetaldehyde (R07772, EC 3.7.1.12). Catalysed by cobalt-precorrin 5A hydrolase: DK842_00185.
Step 8: Cobalt-precorrin 5B <=> Cobalt-precorrin 6. Cobalt-precorrin 5B + S-Adenosyl-L-methionine <=> Cobalt-precorrin 6 + S-Adenosyl-L-homocysteine (R07773, EC 2.1.1.195). Catalysed by cobalt-precorrin-5B (C1)-methyltransferase: cbiD (DK842_00170).
Step 9: Cobalt-precorrin 6 <=> Cobalt-dihydro-precorrin 6. Reaction R05812. No gene is listed for this step.
Step 10: Cobalt-dihydro-precorrin 6 <=> Cobalt-precorrin 7. Reaction R07774. No gene is listed for this step.
Step 11: Cobalt-precorrin 7 <=> Cobalt-precorrin 8. Cobalt-precorrin 7 + S-Adenosyl-L-methionine <=> Cobalt-precorrin 8 + S-Adenosyl-L-homocysteine (R07775, EC 2.1.1.289). Catalysed by cobalt-precorrin-7 (C5)-methyltransferase: DK842_00160.
Step 12: Cobalt-precorrin 8 <=> Cobyrinate (R05814, EC 5.4.99.60). Catalysed by precorrin-8X/cobalt-precorrin-8 methylmutase: DK842_00165.
Step 13: Cobyrinate <=> Cob(II)yrinate a,c diamide. Cobyrinate + 2 L-Glutamine + 2 ATP + 2 H2O <=> Cob(II)yrinate a,c diamide + 2 L-Glutamate + 2 ADP + 2 Orthophosphate (R05815, EC 6.3.5.11). Catalysed by cobyrinic acid a,c-diamide synthase: DK842_00220.

Reaction sequence 68 (genes listed for only part of it)
Step 1: GTP <=> 2,5-Diamino-6-(5-phospho-D-ribosylamino)pyrimidin-4(3H)-one. GTP + 4 H2O <=> Formate + 2,5-Diamino-6-(5-phospho-D-ribosylamino)pyrimidin-4(3H)-one + 2 Orthophosphate (R00425, EC 3.5.4.25). Catalysed by GTP cyclohydrolase II: ribA (DK842_17105); 3,4-dihydroxy 2-butanone 4-phosphate synthase / GTP cyclohydrolase II: ribB (DK842_19265).
Step 2: 2,5-Diamino-6-(5-phospho-D-ribosylamino)pyrimidin-4(3H)-one <=> 5-Amino-6-(5'-phosphoribosylamino)uracil. 2,5-Diamino-6-(5-phospho-D-ribosylamino)pyrimidin-4(3H)-one + H2O <=> 5-Amino-6-(5'-phosphoribosylamino)uracil + Ammonia (R03459, EC 3.5.4.26). Catalysed by diaminohydroxyphosphoribosylaminopyrimidine deaminase / 5-amino-6-(5-phosphoribosylamino)uracil reductase: ribD (DK842_13985).
Step 3: 5-Amino-6-(5'-phosphoribosylamino)uracil <=> 5-Amino-6-(5'-phospho-D-ribitylamino)uracil. 5-Amino-6-(5'-phospho-D-ribitylamino)uracil + NADP+ <=> 5-Amino-6-(5'-phosphoribosylamino)uracil + NADPH + H+ (R03458, EC 1.1.1.193). Catalysed by diaminohydroxyphosphoribosylaminopyrimidine deaminase / 5-amino-6-(5-phosphoribosylamino)uracil reductase: ribD.
Step 4: 5-Amino-6-(5'-phospho-D-ribitylamino)uracil <=> 5-Amino-6-(1-D-ribitylamino)uracil. Reaction R07280. No gene is listed for this step.
Step 5: New starting compound: D-Ribulose 5-phosphate <=> L-3,4-Dihydroxybutan-2-one 4-phosphate. D-Ribulose 5-phosphate <=> L-3,4-Dihydroxybutan-2-one 4-phosphate + Formate (R07281, EC 4.1.99.12). Catalysed by 3,4-dihydroxy 2-butanone 4-phosphate synthase: ribB (DK842_10265); 3,4-dihydroxy 2-butanone 4-phosphate synthase / GTP cyclohydrolase II: ribB.
Step 6: 5-Amino-6-(1-D-ribitylamino)uracil + L-3,4-Dihydroxybutan-2-one 4-phosphate <=> 6,7-Dimethyl-8-(D-ribityl)lumazine. 5-Amino-6-(1-D-ribitylamino)uracil + L-3,4-Dihydroxybutan-2-one 4-phosphate <=> 6,7-Dimethyl-8-(D-ribityl)lumazine + 2 H2O + Orthophosphate (R04457, EC 2.5.1.78). Catalysed by 6,7-dimethyl-8-ribityllumazine synthase: DK842_19270.
Step 7: 6,7-Dimethyl-8-(D-ribityl)lumazine <=> Riboflavin. 2 6,7-Dimethyl-8-(D-ribityl)lumazine <=> Riboflavin + 5-Amino-6-(1-D-ribitylamino)uracil (R00066, EC 2.5.1.9). Catalysed by riboflavin synthase: DK842_10260, DK842_19255.
Step 8: Riboflavin <=> FMN. ATP + Riboflavin <=> ADP + FMN (R00549, EC 2.7.1.26). Catalysed by riboflavin kinase / FMN adenylyltransferase: DK842_02930.
Step 9: FMN <=> FAD. ATP + FMN <=> Diphosphate + FAD (R00161, EC 2.7.7.2). Catalysed by riboflavin kinase / FMN adenylyltransferase: DK842_02930.

Reaction sequence 69 (genes listed for only part of it)
Step 1: D-Glyceraldehyde 3-phosphate + Pyruvate <=> 1-Deoxy-D-xylulose 5-phosphate. Pyruvate + D-Glyceraldehyde 3-phosphate <=> 1-Deoxy-D-xylulose 5-phosphate + CO2 (R05636, EC 2.2.1.7). Catalysed by 1-deoxy-D-xylulose-5-phosphate synthase: DK842_20380.
Step 2: 1-Deoxy-D-xylulose 5-phosphate <=> 2-C-Methyl-D-erythritol 4-phosphate. 2-C-Methyl-D-erythritol 4-phosphate + NADP+ <=> 1-Deoxy-D-xylulose 5-phosphate + NADPH + H+ (R05688, EC 1.1.1.267). Catalysed by 1-deoxy-D-xylulose-5-phosphate reductoisomerase: DK842_18340.
Step 3: 2-C-Methyl-D-erythritol 4-phosphate <=> 4-(Cytidine 5'-diphospho)-2-C-methyl-D-erythritol. 2-C-Methyl-D-erythritol 4-phosphate + CTP <=> 4-(Cytidine 5'-diphospho)-2-C-methyl-D-erythritol + Diphosphate (R05633, EC 2.7.7.60). Catalysed by 2-C-methyl-D-erythritol 4-phosphate cytidylyltransferase: DK842_13790.
Step 4: 4-(Cytidine 5'-diphospho)-2-C-methyl-D-erythritol <=> 2-Phospho-4-(cytidine 5'-diphospho)-2-C-methyl-D-erythritol. 4-(Cytidine 5'-diphospho)-2-C-methyl-D-erythritol + ATP <=> 2-Phospho-4-(cytidine 5'-diphospho)-2-C-methyl-D-erythritol + ADP (R05634, EC 2.7.1.148). Catalysed by 4-diphosphocytidyl-2-C-methyl-D-erythritol kinase: DK842_11280.
Step 5: 2-Phospho-4-(cytidine 5'-diphospho)-2-C-methyl-D-erythritol <=> 2-C-Methyl-D-erythritol 2,4-cyclodiphosphate. 2-Phospho-4-(cytidine 5'-diphospho)-2-C-methyl-D-erythritol <=> 2-C-Methyl-D-erythritol 2,4-cyclodiphosphate + CMP (R05637, EC 4.6.1.12). Catalysed by 2-C-methyl-D-erythritol 2,4-cyclodiphosphate synthase: DK842_13795.
Step 6: 2-C-Methyl-D-erythritol 2,4-cyclodiphosphate <=> 1-Hydroxy-2-methyl-2-butenyl 4-diphosphate. 2-C-Methyl-D-erythritol 2,4-cyclodiphosphate + 2 Reduced ferredoxin <=> 1-Hydroxy-2-methyl-2-butenyl 4-diphosphate + H2O + 2 Oxidized ferredoxin (R08689, EC 1.17.7.1). Catalysed by (E)-4-hydroxy-3-methylbut-2-enyl-diphosphate synthase: ispG (DK842_02690). Alternatively: 1-Hydroxy-2-methyl-2-butenyl 4-diphosphate + H2O + Oxidized flavodoxin <=> 2-C-Methyl-D-erythritol 2,4-cyclodiphosphate + Reduced flavodoxin (R10859, EC 1.17.7.3). Catalysed by (E)-4-hydroxy-3-methylbut-2-enyl-diphosphate synthase: ispG.
Step 7: 1-Hydroxy-2-methyl-2-butenyl 4-diphosphate <=> Isopentenyl diphosphate. 1-Hydroxy-2-methyl-2-butenyl 4-diphosphate + 2 Reduced ferredoxin + 2 H+ <=> Isopentenyl diphosphate + 2 Oxidized ferredoxin + H2O (R05884, EC 1.17.7.4). Catalysed by 4-hydroxy-3-methylbut-2-en-1-yl diphosphate reductase: DK842_02915.
Step 8: Isopentenyl diphosphate <=> Dimethylallyl diphosphate. Reaction R01123. No gene is listed for this step.

Reaction sequence 70 (genes listed for only part of it)
Step 1: L-Glutamyl-tRNA(Glu) <=> (S)-4-Amino-5-oxopentanoate. Reaction R04109 (DK842_08945), as in step 2 of reaction sequence 4.
Step 2: (S)-4-Amino-5-oxopentanoate <=> 5-Aminolevulinate. Reaction R02272 (hemL, DK842_11445, DK842_20975), as in step 3 of reaction sequence 4.
Step 3: 5-Aminolevulinate <=> Porphobilinogen. Reaction R00036 (DK842_15505), as in step 4 of reaction sequence 4.
Step 4: Porphobilinogen <=> Hydroxymethylbilane. Reaction R00084 (DK842_09075), as in step 5 of reaction sequence 4.
Step 5: Hydroxymethylbilane <=> Uroporphyrinogen III. Reaction R03165 (DK842_09085), as in step 6 of reaction sequence 4.
Step 6: Uroporphyrinogen III <=> Coproporphyrinogen III. Reaction R03197 (DK842_13155), as in step 7 of reaction sequence 4.
Step 7: Coproporphyrinogen III <=> Coproporphyrin III. Coproporphyrinogen III + 3 Oxygen <=> Coproporphyrin III + 3 Hydrogen peroxide (R04178, EC 1.3.3.15). Catalysed by protoporphyrinogen/coproporphyrinogen III oxidase: hemG.
Step 8: Coproporphyrin III <=> Fe-coproporphyrin III. Fe-coproporphyrin III + 2 H+ <=> Coproporphyrin III + Fe2+ (R11329, EC 4.99.1.9). Catalysed by protoporphyrin/coproporphyrin ferrochelatase: DK842_19590.
Step 9: Fe-coproporphyrin III <=> Heme. Reaction R11522. No gene is listed for this step.

Reaction sequence 71 (genes listed for only part of it)
Step 1: Glycine <=> L-Serine. 5,10-Methylenetetrahydrofolate + Glycine + H2O <=> Tetrahydrofolate + L-Serine (R00945, EC 2.1.2.1). Catalysed by glycine hydroxymethyltransferase: glyA (DK842_13965).
Step 2: L-Serine <=> Hydroxypyruvate. Reaction R00588. No gene is listed for this step.
Step 3: Hydroxypyruvate <=> D-Glycerate. D-Glycerate + NAD+ <=> Hydroxypyruvate + NADH + H+ (R01388, EC 1.1.1.29, 1.1.1.81). Catalysed by glycerate dehydrogenase: DK842_04100; glyoxylate/hydroxypyruvate reductase: DK842_15870.
Step 4: D-Glycerate <=> 2-Phospho-D-glycerate. D-Glycerate + ATP <=> 2-Phospho-D-glycerate + ADP (R08572, EC 2.7.1.165). Catalysed by glycerate 2-kinase: DK842_03375.
Step 5: 2-Phospho-D-glycerate <=> Phosphoenolpyruvate. Reaction R00658 (DK842_02235), as in step 9 of reaction sequence 7.
Step 6: Phosphoenolpyruvate <=> Oxaloacetate. Reaction R00345 (DK842_09070), as in step 3 of reaction sequence 66.
Step 7: Oxaloacetate <=> (S)-Malate. Reaction R00342 (DK842_12865), as in step 10 of reaction sequence 3.
Step 8: (S)-Malate <=> L-Malyl-CoA. Reaction R01256. No gene is listed for this step.
Step 9: L-Malyl-CoA <=> Glyoxylate. Reaction R00473. No gene is listed for this step.
Step 10: Glyoxylate <=> Glycine. Reaction R00588. No gene is listed for this step.

Reaction sequence 72 (genes listed for only part of it)
Step 1: L-Leucine <=> 4-Methyl-2-oxopentanoate. L-Leucine + 2-Oxoglutarate <=> 4-Methyl-2-oxopentanoate + L-Glutamate (R01090, EC 2.6.1.42). Catalysed by branched-chain amino acid aminotransferase: DK842_17595.
Step 2: 4-Methyl-2-oxopentanoate + Enzyme N6-(lipoyl)lysine => [Dihydrolipoyllysine-residue (2-methylpropanoyl)transferase] S-(3-methylbutanoyl)dihydrolipoyllysine. Reaction R07601 then R07602. No gene is listed for this step.
Step 3: [Dihydrolipoyllysine-residue (2-methylpropanoyl)transferase] S-(3-methylbutanoyl)dihydrolipoyllysine <=> 3-Methylbutanoyl-CoA + Enzyme N6-(dihydrolipoyl)lysine. Reaction R04097. No gene is listed for this step.
Step 4: Enzyme N6-(dihydrolipoyl)lysine <=> Enzyme N6-(lipoyl)lysine. Reaction R07618 (lpdA, DK842_17305), as in step 6 of reaction sequence 3.
Step 5: From the product of step 3: 3-Methylbutanoyl-CoA <=> 3-Methylcrotonyl-CoA. 3-Methylbutanoyl-CoA + FAD <=> 3-Methylcrotonyl-CoA + FADH2 (R04095, EC 1.3.8.4). Catalysed by isovaleryl-CoA dehydrogenase: DK842_16040.
Step 6: 3-Methylcrotonyl-CoA <=> 3-Methylglutaconyl-CoA. ATP + 3-Methylcrotonyl-CoA + HCO3- <=> ADP + Orthophosphate + 3-Methylglutaconyl-CoA (R04138, EC 6.4.1.4). Catalysed by 3-methylcrotonyl-CoA carboxylase alpha subunit: DK842_16020; 3-methylcrotonyl-CoA carboxylase beta subunit: DK842_16030, DK842_18640.
Step 7: 3-Methylglutaconyl-CoA <=> (S)-3-Hydroxy-3-methylglutaryl-CoA. (S)-3-Hydroxy-3-methylglutaryl-CoA <=> 3-Methylglutaconyl-CoA + H2O (R02085, EC 4.2.1.18). Catalysed by methylglutaconyl-CoA hydratase: DK842_14210, DK842_16025.
Step 8: (S)-3-Hydroxy-3-methylglutaryl-CoA <=> Acetoacetate. (S)-3-Hydroxy-3-methylglutaryl-CoA <=> Acetyl-CoA + Acetoacetate (R01360, EC 4.1.3.4). Catalysed by hydroxymethylglutaryl-CoA lyase: DK842_16005.

Reaction sequence 73 (genes listed for only part of it)
Step 1: Sulfur-carrier protein <=> Adenylyl-[sulfur-carrier protein]. Reaction R07459. No gene is listed for this step.
Step 2: Adenylyl-[sulfur-carrier protein] <=> Thiocarboxy-[sulfur-carrier protein]. Reaction R07461. No gene is listed for this step.
Step 3: New starting compound: L-Tyrosine <=> Iminoglycine. Reaction R10246. No gene is listed for this step.

Name of this pathway: Metabolic pathways - Chromobacterium phragmitis IIBBL 112-1
KEGG pathway chri01100
